AGORA2 Pseudomonas aeruginosa 19BR: Selenoamino acid metabolism
Organism: Pseudomonas aeruginosa 19BR
5 reactions and 9 genes.
Reactions are grouped by the subsystem they have in other AGORA2 strains.

reaction | equation | compartment | EC | gene rule | PMID
HMR_7137: Cystathionine Gamma-Lyase | H2O + selenomethionine <=> 2-Oxobutanoate + Methaneselenol + Ammonium | cytoplasm | 4.4.1.1 | 1051003.3.418.peg | -
SEAHCYSHYD: Se-Adenosylselenohomocysteine Hydrolase | H2O + Se-Adenosylselenohomocysteine => Adenosine + Selenohomocysteine | cytoplasm | 3.3.1.1 | IAI_RS0108750 or IAI_RS0121840 | -
SELCYSTS: Selanocystathionine Beta-Synthase | Selenohomocysteine + L-serine => H2O + Selenocystathionine | cytoplasm | 4.2.1.22 | WP_003100955.1 or IAI_RS0102055 | -
SELNPS: Selenophosphate Synthase | ATP + H2O + Selenide => AMP + phosphate + Selenophosphate | cytoplasm | 2.7.9.3 | IAI_RS0108570 or WP_017001968.1 or WP_003099577.1 | -
SELCYSS: selenocysteine synthase | Selenophosphate + L-Seryl-tRNA(Sec) => H+ + phosphate + L-Selenocysteinyl-tRNA(Sec) | cytoplasm | 2.9.1.1 | WP_003105021.1 | -

Genes: 1051003.3.418.peg, IAI_RS0108750, IAI_RS0121840, WP_003105021.1, WP_003100955.1, IAI_RS0102055, IAI_RS0108570, WP_017001968.1, WP_003099577.1